pcSecPichia_NG (edkerk/pcSecYeastSpecies): Reactions with no subsystem (part 3 of 116)
Organism: Komagataella phaffii GS115
18053 reactions and 849 genes.

458. D-phenylalanine oxidase
   H2O + Oxygen + D-Phenylalanine <=> Ammonium + H2O2 + Phenylpyruvate  (cytoplasm)

459. Phenylpyruvate decarboxylase
   H+ + Phenylpyruvate => CO2 + Phenylacetaldehyde  (cytoplasm)
   Genes: PAS_chr3_0188

460. aldehyde dehydrogenase (2-phenylethanol, NAD)
   H+ + NADH + Phenylacetaldehyde => NAD+ + 2-Phenylethanol  (cytoplasm)
   Genes: PAS_chr2-1_0472

461. aldehyde dehydrogenase (2-phenylethanol, NAD)
   H+ + NADH + Phenylacetaldehyde => NAD+ + 2-Phenylethanol  (cytoplasm)
   Genes: PAS_chr3_1028

462. aldehyde dehydrogenase (2-phenylethanol, NADP)
   H+ + NADPH + Phenylacetaldehyde => NADP + 2-Phenylethanol  (cytoplasm)
   Genes: PAS_chr4_0576

463. aldehyde dehydrogenase (phenylacetaldehyde, NAD)
   H2O + NAD+ + Phenylacetaldehyde => 2 H+ + NADH + Phenylacetate  (cytoplasm)
   Genes: PAS_chr2-1_0453

464. unclear reaction
   Phenylacetate => 4-Hydroxyphenylacetate  (cytoplasm) Closed in the default model.

465. 4-hydroxyphenylacetate,NADH:oxygen oxidoreductase
   H+ + Oxygen + NADH + 4-Hydroxyphenylacetate => H2O + NAD+ + Homogentisate  (cytoplasm)

466. Phenylpyruvate decarboxylase
   H+ + Phenylpyruvate => CO2 + Phenylacetaldehyde  (cytoplasm)
   Genes: PAS_chr3_0095

467. Phenylpyruvate decarboxylase
   H+ + Phenylpyruvate => CO2 + Phenylacetaldehyde  (cytoplasm)
   Genes: PAS_chr4_0314

468. saccharopine dehydrogenase (NAD, L-lysine forming)
   H+ + 2-Oxoglutarate + NADH + L-Lysine => H2O + NAD+ + L-Saccharopine  (cytoplasm)
   Genes: PAS_chr1-1_0447

469. saccharopine dehydrogenase (NAD, L-lysine forming)
   H2O + NAD+ + L-Saccharopine => H+ + 2-Oxoglutarate + NADH + L-Lysine  (cytoplasm)
   Genes: PAS_chr1-1_0447

470. Taurine dioxygenase
   2-Oxoglutarate + Oxygen + Taurine => H+ + CO2 + Succinate + Sulfite + Aminoacetaldehyde  (cytoplasm)
   Genes: PAS_chr2-1_0014

471. 3-Mercaptopyruvate:cyanide sulfurtransferase
   H+ + Sulfite + Mercaptopyruvate => Pyruvate + Thiosulfate  (cytoplasm)
   Genes: PAS_chr2-1_0698

472. sulfite reductase (NADPH2)
   5 H+ + 3 NADPH + Sulfite => 3 H2O + 3 NADP + Hydrogen sulfide  (cytoplasm)
   Genes: PAS_chr4_0369

473. O-acetylhomoserine (thiol)-lyase
   Hydrogen sulfide + O-Acetyl-L-homoserine => H+ + L-Homocysteine + Acetate  (cytoplasm)
   Genes: PAS_chr4_0330

474. 5-methyltetrahydropteroyltriglutamate-homocysteine S-methyltransferase
   L-Homocysteine + 5-Methyltetrahydropteroyltri-L-glutamate => L-Methionine + Tetrahydropteroyltri-L-glutamate  (cytoplasm)
   Genes: PAS_chr2-1_0160

475. Methionyl-tRNA synthetase
   ATP + L-Methionine + tRNA(Met) => Diphosphate + AMP + L-Methionyl-tRNA (Met)  (cytoplasm)
   Genes: PAS_chr2-1_0346

476. r_AT250_GQ_6804502_peptide_translation
   986 H2O + 493 ATP + 493 GTP + 5 L-Tyrosyl-tRNA(Tyr) + 20 L-Alanyl-tRNA(Ala) + 10 L-Arginyl-tRNA(Arg) + 13 L-Asparaginyl-tRNA(Asn) + L-Cysteinyl-tRNA(Cys) + 5 L-Glutaminyl-tRNA(Gln) + 21 Glycyl-tRNA(Gly) + L-Histidyl-tRNA(His) + 15 L-Isoleucyl-tRNA(Ile) + 24 L-Leucyl-tRNA(Leu) + 21 L-Lysine-tRNA (Lys) + 2 L-Methionyl-tRNA (Met) + 13 L-Phenylalanyl-tRNA(Phe) + 7 L-Prolyl-tRNA(Pro) + 17 L-Seryl-tRNA(Ser) + 7 L-Threonyl-tRNA(Thr) + L-Tryptophanyl-tRNA(Trp) + 27 L-Valyl-tRNA(Val) + 16 L-Aspartyl-tRNA(Asp) + 20 L-Glutamyl-tRNA(Glu) => 986 H+ + 986 Phosphate + 493 ADP + 493 GDP + 5 tRNA(Tyr) + 20 tRNA(Ala) + 10 tRNA(Arg) + 13 tRNA(Asn) + tRNA(Cys) + 5 tRNA(Gln) + 21 tRNA(Gly) + tRNA(His) + 15 tRNA(Ile) + 24 tRNA(Leu) + 21 tRNA(Lys) + 2 tRNA(Met) + 13 tRNA(Phe) + 7 tRNA(Pro) + 17 tRNA(Ser) + 7 tRNA(Thr) + tRNA(Trp) + 27 tRNA(Val) + 16 tRNA(Asp) + 20 tRNA (Glu) + AT250_GQ_6804502_peptide  (cytoplasm)

477. AT250_GQ_6804502 folding into c
   AT250_GQ_6804502_peptide => AT250_GQ_6804502_folding  (cytoplasm)

478. RPE_no_2_fwd_complex_formation
   AT250_GQ_6804502_folding => RPE_no_2_fwd_complex  (cytoplasm)

479. RPE_no_2_rvs_complex_formation
   AT250_GQ_6804502_folding => RPE_no_2_rvs_complex  (cytoplasm)

480. AT250_GQ_6804502 Misfolding
   AT250_GQ_6804502_folding => AT250_GQ_6804502_misfolding  (cytoplasm)

481. AT250_GQ_6804502 Misfolding
   AT250_GQ_6804502_misfolding => AT250_GQ_6804502_subunit  (cytoplasm)

482. r_AT250_GQ_6804502_subunit_degradation
   318 H2O + 318 ATP + AT250_GQ_6804502_subunit => 318 H+ + 318 Phosphate + 5 L-Glutamine + 20 L-Glutamate + 318 ADP + 2 L-Methionine + 17 L-Serine + 20 L-Alanine + 16 L-Aspartate + 21 Glycine + 13 L-Asparagine + 10 L-Arginine + L-Tryptophan + 13 L-Phenylalanine + 21 L-Lysine + 5 L-Tyrosine + 7 L-Threonine + L-Cysteine + 24 L-Leucine + L-Histidine + 27 L-Valine + 7 L-Proline + 15 L-Isoleucine  (cytoplasm)

483. Alanyl-tRNA synthetase
   ATP + L-Alanine + tRNA(Ala) => Diphosphate + AMP + L-Alanyl-tRNA(Ala)  (cytoplasm)
   Genes: PAS_chr3_0462

484. r_AT250_GQ_6805214_peptide_translation
   1582 H2O + 791 ATP + 791 GTP + 19 L-Tyrosyl-tRNA(Tyr) + 22 L-Alanyl-tRNA(Ala) + 19 L-Arginyl-tRNA(Arg) + 28 L-Asparaginyl-tRNA(Asn) + 5 L-Cysteinyl-tRNA(Cys) + 7 L-Glutaminyl-tRNA(Gln) + 33 Glycyl-tRNA(Gly) + 6 L-Histidyl-tRNA(His) + 30 L-Isoleucyl-tRNA(Ile) + 37 L-Leucyl-tRNA(Leu) + 22 L-Lysine-tRNA (Lys) + 6 L-Methionyl-tRNA (Met) + 12 L-Phenylalanyl-tRNA(Phe) + 17 L-Prolyl-tRNA(Pro) + 25 L-Seryl-tRNA(Ser) + 25 L-Threonyl-tRNA(Thr) + 6 L-Tryptophanyl-tRNA(Trp) + 30 L-Valyl-tRNA(Val) + 22 L-Aspartyl-tRNA(Asp) + 24 L-Glutamyl-tRNA(Glu) => 1582 H+ + 1582 Phosphate + 791 ADP + 791 GDP + 19 tRNA(Tyr) + 22 tRNA(Ala) + 19 tRNA(Arg) + 28 tRNA(Asn) + 5 tRNA(Cys) + 7 tRNA(Gln) + 33 tRNA(Gly) + 6 tRNA(His) + 30 tRNA(Ile) + 37 tRNA(Leu) + 22 tRNA(Lys) + 6 tRNA(Met) + 12 tRNA(Phe) + 17 tRNA(Pro) + 25 tRNA(Ser) + 25 tRNA(Thr) + 6 tRNA(Trp) + 30 tRNA(Val) + 22 tRNA(Asp) + 24 tRNA (Glu) + AT250_GQ_6805214_peptide  (cytoplasm)

485. AT250_GQ_6805214 folding into c
   AT250_GQ_6805214_peptide => AT250_GQ_6805214_folding  (cytoplasm)

486. udpg4e_no_1_fwd_complex_formation
   AT250_GQ_6805214_folding => udpg4e_no_1_fwd_complex  (cytoplasm)

487. udpg4e_no_1_rvs_complex_formation
   AT250_GQ_6805214_folding => udpg4e_no_1_rvs_complex  (cytoplasm)

488. AT250_GQ_6805214 Misfolding
   AT250_GQ_6805214_folding => AT250_GQ_6805214_misfolding  (cytoplasm)

489. AT250_GQ_6805214 Misfolding
   AT250_GQ_6805214_misfolding => AT250_GQ_6805214_subunit  (cytoplasm)

490. r_AT250_GQ_6805214_subunit_degradation
   512 H2O + 512 ATP + AT250_GQ_6805214_subunit => 512 H+ + 512 Phosphate + 7 L-Glutamine + 24 L-Glutamate + 512 ADP + 6 L-Methionine + 25 L-Serine + 22 L-Alanine + 22 L-Aspartate + 33 Glycine + 28 L-Asparagine + 19 L-Arginine + 6 L-Tryptophan + 12 L-Phenylalanine + 22 L-Lysine + 19 L-Tyrosine + 25 L-Threonine + 5 L-Cysteine + 37 L-Leucine + 6 L-Histidine + 30 L-Valine + 17 L-Proline + 30 L-Isoleucine  (cytoplasm)

491. Alanine glyoxylate aminotransferase (irreversible)
   L-Alanine + Glyoxylate => Pyruvate + Glycine  (cytoplasm)
   Genes: PAS_chr4_0416

492. glycine:oxygen oxidoreductase (deaminating);
   H2O + Oxygen + Glycine => Ammonium + H2O2 + Glyoxylate  (cytoplasm)
   Genes: PAS_chr3_1033 Closed in the default model.

493. glycolate oxidase
   H+ + NADPH + Glyoxylate => NADP + Glycolate  (cytoplasm)
   Genes: PAS_chr4_0593

494. glycolate oxidase
   NADP + Glycolate => H+ + NADPH + Glyoxylate  (cytoplasm)
   Genes: PAS_chr4_0593

495. malate synthase
   H2O + Acetyl-CoA + Glyoxylate => H+ + CoA + L-Malate  (cytoplasm)
   Genes: PAS_chr4_0191

496. fumarase
   L-Malate => H2O + Fumarate  (cytoplasm)
   Genes: PAS_chr3_0647

497. adenylsuccinate lyase
   AMP + Fumarate => N6-(1,2-Dicarboxyethyl)-AMP  (cytoplasm)
   Genes: PAS_chr2-2_0329

498. argininosuccinate lyase
   L-Arginine + Fumarate => N(omega)-(L-Arginino)succinate  (cytoplasm)
   Genes: PAS_chr1-1_0389

499. argininosuccinate lyase
   N(omega)-(L-Arginino)succinate => L-Arginine + Fumarate  (cytoplasm)
   Genes: PAS_chr1-1_0389

500. arginase
   H2O + L-Arginine => Urea + Ornithine  (cytoplasm)
   Genes: PAS_chr2-2_0288

501. ornithine carbamoyltransferase, irreversible
   Ornithine + Carbamoyl phosphate => H+ + Phosphate + L-Citrulline  (cytoplasm)
   Genes: PAS_chr3_0623

502. argininosuccinate synthase, reversible
   ATP + L-Aspartate + L-Citrulline => Diphosphate + H+ + AMP + N(omega)-(L-Arginino)succinate  (cytoplasm)
   Genes: PAS_chr3_0216

503. argininosuccinate synthase, reversible
   Diphosphate + H+ + AMP + N(omega)-(L-Arginino)succinate => ATP + L-Aspartate + L-Citrulline  (cytoplasm)
   Genes: PAS_chr3_0216

504. L-aspartate oxidase
   Oxygen + L-Aspartate => H+ + H2O2 + Iminoaspartate  (cytoplasm)
   Genes: PAS_chr3_0406

505. asparagine synthase (glutamine-hydrolysing)
   H2O + L-Glutamine + ATP + L-Aspartate => Diphosphate + H+ + L-Glutamate + AMP + L-Asparagine  (cytoplasm)
   Genes: PAS_chr3_0675

506. L-asparaginase
   H2O + L-Asparagine => Ammonium + L-Aspartate  (cytoplasm)
   Genes: PAS_chr3_0591

507. asparagine synthase (glutamine-hydrolysing)
   H2O + L-Glutamine + ATP + L-Aspartate => Diphosphate + H+ + L-Glutamate + AMP + L-Asparagine  (cytoplasm)
   Genes: PAS_chr3_0199

508. L-asparaginase
   H2O + L-Asparagine => Ammonium + L-Aspartate  (cytoplasm)
   Genes: PAS_chr2-2_0481

509. aspartate carbamoyltransferase
   L-Aspartate + Carbamoyl phosphate => H+ + Phosphate + N-Carbamoyl-L-aspartate  (cytoplasm)
   Genes: PAS_chr2-2_0142

510. dihydroorotase
   H+ + N-Carbamoyl-L-aspartate => H2O + (S)-Dihydroorotate  (cytoplasm)
   Genes: PAS_chr2-2_0142

511. dihydoorotic acid dehydrogenase (irreversible)
   Oxygen + (S)-Dihydroorotate => H2O2 + Orotate  (cytoplasm)
   Genes: PAS_chr2-2_0021

512. dihydroorotase
   H2O + (S)-Dihydroorotate => H+ + N-Carbamoyl-L-aspartate  (cytoplasm)
   Genes: PAS_chr2-2_0142

513. dihydroorotase
   H+ + N-Carbamoyl-L-aspartate => H2O + (S)-Dihydroorotate  (cytoplasm)
   Genes: PAS_chr2-1_0593

514. dihydroorotase
   H2O + (S)-Dihydroorotate => H+ + N-Carbamoyl-L-aspartate  (cytoplasm)
   Genes: PAS_chr2-1_0593

515. aspartate kinase, irreversible
   ATP + L-Aspartate => ADP + 4-Phospho-L-aspartate  (cytoplasm)
   Genes: PAS_chr4_0150

516. aspartate-semialdehyde dehydrogenase, irreversible
   H+ + NADPH + 4-Phospho-L-aspartate => Phosphate + NADP + L-Aspartate 4-semialdehyde  (cytoplasm)
   Genes: PAS_chr3_0471

517. homoserine dehydrogenase (NADH), irreversible
   H+ + NADH + L-Aspartate 4-semialdehyde => NAD+ + L-Homoserine  (cytoplasm)
   Genes: PAS_chr1-4_0049

518. homoserine kinase
   ATP + L-Homoserine => H+ + ADP + O-Phospho-L-homoserine  (cytoplasm)
   Genes: PAS_chr3_0899

519. threonine synthase
   H2O + O-Phospho-L-homoserine => Phosphate + L-Threonine  (cytoplasm)
   Genes: PAS_chr2-1_0269

520. Threonine aldolase
   L-Threonine => Glycine + Acetaldehyde  (cytoplasm)
   Genes: PAS_chr4_0112

521. glycine hydroxymethyltransferase, reversible
   H2O + Glycine + 5,10-Methylenetetrahydrofolate => L-Serine + Tetrahydrofolate  (cytoplasm)
   Genes: PAS_chr4_0415

522. L-serine dehydrogenase
   NADP + L-Serine => H+ + NADPH + 2-Aminomalonate semialdehyde  (cytoplasm)
   Genes: PAS_chr3_0349

523. L-serine dehydrogenase, spontaneous
   H+ + 2-Aminomalonate semialdehyde => CO2 + Aminoacetaldehyde  (cytoplasm)

524. L-serine dehydrogenase
   H+ + NADPH + 2-Aminomalonate semialdehyde => NADP + L-Serine  (cytoplasm)
   Genes: PAS_chr3_0349

525. tryptophan synthase (indole)
   L-Serine + Indole => H2O + L-Tryptophan  (cytoplasm)
   Genes: PAS_chr3_0634

526. L-Tryptophan:oxygen 2,3-oxidoreductase (decyclizing)
   Oxygen + L-Tryptophan => L-Formylkynurenine  (cytoplasm)
   Genes: PAS_chr1-4_0083

527. L-Formylkynurenine hydrolase
   H2O + L-Formylkynurenine => H+ + L-Alanine + Formylanthranilate  (cytoplasm)
   Genes: PAS_chr3_1194

528. N-Formylanthranilate amidohydrolase
   H2O + Formylanthranilate => H+ + Formate + Anthranilate  (cytoplasm)

529. anthranilate phosphoribosyltransferase
   5-Phospho-alpha-D-ribose 1-diphosphate + Anthranilate => Diphosphate + N-(5-Phospho-D-ribosyl)anthranilate  (cytoplasm)
   Genes: PAS_chr4_0294

530. phosphoribosylanthranilate isomerase (irreversible)
   N-(5-Phospho-D-ribosyl)anthranilate => 1-(2-Carboxyphenylamino)-1-deoxy-D-ribulose 5-phosphate  (cytoplasm)
   Genes: PAS_chr1-3_0029

531. indole-3-glycerol-phosphate synthase
   H+ + 1-(2-Carboxyphenylamino)-1-deoxy-D-ribulose 5-phosphate => H2O + CO2 + C'-(3-Indolyl)-glycerol 3-phosphate  (cytoplasm)
   Genes: PAS_chr3_0962

532. tryptophan synthase (indoleglycerol phosphate)
   C'-(3-Indolyl)-glycerol 3-phosphate => Indole + Glyceraldehyde 3-phosphate  (cytoplasm)
   Genes: PAS_chr3_0634

533. pyridoxal 5'-phosphate synthase (glutamine hydrolysing)
   L-Glutamine + Glyceraldehyde 3-phosphate + D-Ribulose 5-phosphate => 3 H2O + H+ + Phosphate + L-Glutamate + Pyridoxal 5'-phosphate  (cytoplasm)
   Genes: PAS_chr1-4_0393

534. Pyrimidine moiety synthesis
   Pyridoxal 5'-phosphate + L-Histidine => 4-Amino-2-methyl-5-phosphomethylpyrimidine  (cytoplasm)

535. phosphomethylpyrimidine kinase
   ATP + 4-Amino-2-methyl-5-phosphomethylpyrimidine => ADP + 2-Methyl-4-amino-5-hydroxymethylpyrimidine diphosphate  (cytoplasm)
   Genes: PAS_chr1-4_0141

536. phosphomethylpyrimidine kinase
   ATP + 4-Amino-2-methyl-5-phosphomethylpyrimidine => ADP + 2-Methyl-4-amino-5-hydroxymethylpyrimidine diphosphate  (cytoplasm)
   Genes: PAS_chr3_0842

537. pyridoxal phosphatase
   H2O + Pyridoxal 5'-phosphate => Phosphate + Pyridoxal  (cytoplasm)
   Genes: PAS_chr1-4_0144

538. pyridoxine dehydrogenase
   H+ + NADPH + Pyridoxal => NADP + Pyridoxine  (cytoplasm)
   Genes: PAS_chr4_0550

539. pyridoxine kinase
   ATP + Pyridoxine => H+ + ADP + Pyridoxine 5'-phosphate  (cytoplasm)
   Genes: PAS_chr1-4_0144

540. pyridoxine 5'-phosphate oxidase
   Oxygen + Pyridoxine 5'-phosphate => Pyridoxal 5'-phosphate + H2O2  (cytoplasm)
   Genes: PAS_chr1-1_0448

541. pyridoxal phosphatase
   H2O + Pyridoxal 5'-phosphate => Phosphate + Pyridoxal  (cytoplasm)
   Genes: PAS_chr2-1_0273

542. pyridoxine dehydrogenase
   H+ + NADPH + Pyridoxal => NADP + Pyridoxine  (cytoplasm)
   Genes: PAS_chr1-1_0448

543. pyridoxine kinase
   ATP + Pyridoxine => H+ + ADP + Pyridoxine 5'-phosphate  (cytoplasm)
   Genes: PAS_chr2-1_0273

544. pyridoxine oxidase
   Oxygen + Pyridoxine => Pyridoxal + H2O2  (cytoplasm)
   Genes: PAS_chr1-1_0448 Closed in the default model.

545. pyridoxal kinase
   ATP + Pyridoxal => H+ + ADP + Pyridoxal 5'-phosphate  (cytoplasm)
   Genes: PAS_chr1-4_0144

546. pyridoxine 5'-phosphate oxidase
   Pyridoxal 5'-phosphate + H2O2 => Oxygen + Pyridoxine 5'-phosphate  (cytoplasm)
   Genes: PAS_chr1-1_0448

547. pyridoxal kinase
   ATP + Pyridoxal => H+ + ADP + Pyridoxal 5'-phosphate  (cytoplasm)
   Genes: PAS_chr2-1_0273

548. pyridoxal oxidase
   2 H2O + Ammonium + 0.5 Oxygen + Pyridoxal => 2 H2O2 + Pyridoxamine  (cytoplasm)
   Genes: PAS_chr1-1_0448

549. pyridoxamine kinase
   ATP + Pyridoxamine => H+ + ADP + Pyridoxamine 5'-phosphate  (cytoplasm)
   Genes: PAS_chr1-4_0144

550. hypothetical enyme
   H2O + Pyridoxamine 5'-phosphate => Phosphate + Pyridoxamine  (cytoplasm)
   Genes: PAS_chr1-4_0144

551. pyridoxamine kinase
   ATP + Pyridoxamine => H+ + ADP + Pyridoxamine 5'-phosphate  (cytoplasm)
   Genes: PAS_chr2-1_0273

552. hypothetical enyme
   H2O + Pyridoxamine 5'-phosphate => Phosphate + Pyridoxamine  (cytoplasm)
   Genes: PAS_chr2-1_0273

553. pyridoxamine 5'-phosphate oxidase
   H2O + Oxygen + Pyridoxamine 5'-phosphate => Ammonium + Pyridoxal 5'-phosphate + H2O2  (cytoplasm)
   Genes: PAS_chr1-1_0448

554. tryptophan synthase (indoleglycerol phosphate)
   Indole + Glyceraldehyde 3-phosphate => C'-(3-Indolyl)-glycerol 3-phosphate  (cytoplasm)
   Genes: PAS_chr3_0634

555. tryptophan synthase (indoleglycerol phosphate)
   C'-(3-Indolyl)-glycerol 3-phosphate => Indole + Glyceraldehyde 3-phosphate  (cytoplasm)
   Genes: PAS_chr2-1_0679

556. tryptophan synthase (indoleglycerol phosphate)
   Indole + Glyceraldehyde 3-phosphate => C'-(3-Indolyl)-glycerol 3-phosphate  (cytoplasm)
   Genes: PAS_chr2-1_0679

557. tryptophan synthase (indoleglycerol phosphate)
   L-Serine + C'-(3-Indolyl)-glycerol 3-phosphate => H2O + L-Tryptophan + Glyceraldehyde 3-phosphate  (cytoplasm)
   Genes: PAS_chr3_0634

558. glyceraldehyde-3-phosphate dehydrogenase
   Phosphate + NAD+ + Glyceraldehyde 3-phosphate => H+ + NADH + 3-Phospho-D-glyceroyl phosphate  (cytoplasm)
   Genes: PAS_chr2-1_0437

559. Diphosphoglyceromutase
   3-Phospho-D-glyceroyl phosphate => H+ + 2,3-Disphospho-D-glycerate  (cytoplasm)
   Genes: PAS_chr3_0826

560. Diphosphoglyceromutase
   H+ + 2,3-Disphospho-D-glycerate => 3-Phospho-D-glyceroyl phosphate  (cytoplasm)
   Genes: PAS_chr3_0826

561. glyceraldehyde-3-phosphate dehydrogenase
   H+ + NADH + 3-Phospho-D-glyceroyl phosphate => Phosphate + NAD+ + Glyceraldehyde 3-phosphate  (cytoplasm)
   Genes: PAS_chr2-1_0437

562. transaldolase
   Glyceraldehyde 3-phosphate + Sedoheptulose 7-phosphate => D-Fructose 6-phosphate + D-Erythrose 4-phosphate  (cytoplasm)
   Genes: PAS_chr2-2_0337

563. erythrose-4-phosphate dehydrogenase
   H2O + 2 NAD+ + D-Erythrose 4-phosphate <=> 3 H+ + 2 NADH + 2-Oxo-3-hydroxy-4-phosphobutanoate  (cytoplasm)

564. 3-deoxy-D-arabino-heptulosonate 7-phosphate synthetase
   H2O + Phosphoenolpyruvate + D-Erythrose 4-phosphate => Phosphate + 2-Dehydro-3-deoxy-D-arabino-heptonate 7-phosphate  (cytoplasm)
   Genes: PAS_chr3_0936

565. 3-deoxy-D-arabino-heptulosonate 7-phosphate synthetase
   H2O + Phosphoenolpyruvate + D-Erythrose 4-phosphate => Phosphate + 2-Dehydro-3-deoxy-D-arabino-heptonate 7-phosphate  (cytoplasm)
   Genes: PAS_chr2-1_0473

566. transaldolase
   D-Fructose 6-phosphate + D-Erythrose 4-phosphate => Glyceraldehyde 3-phosphate + Sedoheptulose 7-phosphate  (cytoplasm)
   Genes: PAS_chr2-2_0337

567. transaldolase
   Glyceraldehyde 3-phosphate + Sedoheptulose 7-phosphate => D-Fructose 6-phosphate + D-Erythrose 4-phosphate  (cytoplasm)
   Genes: PAS_chr2-2_0338

568. transaldolase
   D-Fructose 6-phosphate + D-Erythrose 4-phosphate => Glyceraldehyde 3-phosphate + Sedoheptulose 7-phosphate  (cytoplasm)
   Genes: PAS_chr2-2_0338

569. transketolase
   Glyceraldehyde 3-phosphate + Sedoheptulose 7-phosphate => alpha-D-Ribose 5-phosphate + D-Xylulose 5-phosphate  (cytoplasm)
   Genes: PAS_chr1-4_0150

570. phosphopentomutase
   alpha-D-Ribose 5-phosphate => alpha-D-Ribose 1-phosphate  (cytoplasm)
   Genes: PAS_chr1-4_0264

571. purine-nucleoside phosphorylase (Guanosine)
   alpha-D-Ribose 1-phosphate + Guanine => Phosphate + Guanosine  (cytoplasm)
   Genes: PAS_chr1-1_0132

572. purine-nucleoside phosphorylase (Guanosine)
   Phosphate + Guanosine => alpha-D-Ribose 1-phosphate + Guanine  (cytoplasm)
   Genes: PAS_chr1-1_0132

573. guanine deaminase
   H2O + H+ + Guanine => Ammonium + Xanthine  (cytoplasm)
   Genes: PAS_chr1-4_0524

574. xanthine dehydrogenase
   H2O + NAD+ + Xanthine => H+ + NADH + Urate  (cytoplasm)
   Genes: PAS_chr2-2_0112

575. Urate:oxygen oxidoreductase
   H2O + Oxygen + Urate => H2O2 + 5-Hydroxyisourate  (cytoplasm)
   Genes: PAS_chr2-2_0279

576. 5-hydroxyisourate amidohydrolase
   H2O + 5-Hydroxyisourate => 5-Hydroxy-2-oxo-4-ureido-2,5-dihydro-1H-imidazole-5-carboxylate  (cytoplasm)
   Genes: PAS_chr1-4_0329

577. Spontaneous
   H+ + 5-Hydroxy-2-oxo-4-ureido-2,5-dihydro-1H-imidazole-5-carboxylate <=> CO2 + (R)(-)-Allantoin  (cytoplasm)

578. S)(+)-Allantoin racemase
   Allantoin <=> (R)(-)-Allantoin  (cytoplasm)

579. guanine phosphoribosyltransferase
   5-Phospho-alpha-D-ribose 1-diphosphate + Guanine => Diphosphate + GMP  (cytoplasm)
   Genes: PAS_chr3_0887

580. purine-nucleoside phosphorylase (Inosine)
   alpha-D-Ribose 1-phosphate + Hypoxanthine => Phosphate + Inosine  (cytoplasm)
   Genes: PAS_chr1-1_0132

581. purine-nucleoside phosphorylase (Inosine)
   Phosphate + Inosine => alpha-D-Ribose 1-phosphate + Hypoxanthine  (cytoplasm)
   Genes: PAS_chr1-1_0132

582. Hypoxanthine:oxygen oxidoreductase
   H2O + Oxygen + Hypoxanthine => H2O2 + Xanthine  (cytoplasm)
   Genes: PAS_chr2-2_0112

583. hypoxanthine phosphoribosyltransferase (Hypoxanthine)
   5-Phospho-alpha-D-ribose 1-diphosphate + Hypoxanthine => Diphosphate + IMP  (cytoplasm)
   Genes: PAS_chr2-1_0681

584. IMP cyclohydrolase
   H2O + IMP => 5-Formamido-1-(5-phospho-D-ribosyl)imidazole-4-carboxamide  (cytoplasm)
   Genes: PAS_chr2-1_0660

585. hypoxanthine phosphoribosyltransferase (Hypoxanthine)
   5-Phospho-alpha-D-ribose 1-diphosphate + Hypoxanthine => Diphosphate + IMP  (cytoplasm)
   Genes: PAS_chr3_0887

586. phosphoribosylpyrophosphate synthetase
   ATP + alpha-D-Ribose 5-phosphate => H+ + AMP + 5-Phospho-alpha-D-ribose 1-diphosphate  (cytoplasm)
   Genes: PAS_chr2-2_0174

587. ATP phosphoribosyltransferase
   ATP + 5-Phospho-alpha-D-ribose 1-diphosphate => Diphosphate + 1-(5-Phosphoribosyl)-ATP  (cytoplasm)
   Genes: PAS_chr1-4_0234

588. phosphoribosyl-ATP pyrophosphatase
   H2O + 1-(5-Phosphoribosyl)-ATP => Diphosphate + H+ + 1-(5-Phosphoribosyl)-AMP  (cytoplasm)
   Genes: PAS_chr1-4_0160

589. phosphoribosyl-AMP cyclohydrolase
   H2O + 1-(5-Phosphoribosyl)-AMP => 1-(5-Phosphoribosyl)-5-[(5-phosphoribosylamino)methylideneamino]imidazole-4-carboxamide  (cytoplasm)
   Genes: PAS_chr1-4_0160

590. 1-(5-phosphoribosyl)-5-[(5-phosphoribosylamino)methylideneamino)imidazole-4-carboxamide isomerase (irreversible)
   1-(5-Phosphoribosyl)-5-[(5-phosphoribosylamino)methylideneamino]imidazole-4-carboxamide => 5-[(5-phospho-1-deoxyribulos-1-ylamino)methylideneamino]-1-(5-phosphoribosyl)imidazole-4-carboxamide  (cytoplasm)
   Genes: PAS_chr4_0343

591. Imidazole-glycerol-3-phosphate synthase
   L-Glutamine + 5-[(5-phospho-1-deoxyribulos-1-ylamino)methylideneamino]-1-(5-phosphoribosyl)imidazole-4-carboxamide => H+ + L-Glutamate + D-erythro-1-(Imidazol-4-yl)glycerol 3-phosphate + 5-Amino-1-(5-Phospho-D-ribosyl)imidazole-4-carboxamide  (cytoplasm)
   Genes: PAS_chr4_0703

592. imidazoleglycerol-phosphate dehydratase
   D-erythro-1-(Imidazol-4-yl)glycerol 3-phosphate => H2O + 3-(Imidazol-4-yl)-2-oxopropyl phosphate  (cytoplasm)
   Genes: PAS_chr3_0788

593. glutamine phosphoribosyldiphosphate amidotransferase
   H2O + L-Glutamine + 5-Phospho-alpha-D-ribose 1-diphosphate => Diphosphate + L-Glutamate + 5-Phospho-beta-D-ribosylamine  (cytoplasm)
   Genes: PAS_chr1-1_0430

594. phosphoribosylglycinamide synthase
   ATP + Glycine + 5-Phospho-beta-D-ribosylamine => H+ + Phosphate + ADP + N1-(5-Phospho-D-ribosyl)glycinamide  (cytoplasm)
   Genes: PAS_chr3_0770

595. phosphoribosylglycinamide synthase
   H+ + Phosphate + ADP + N1-(5-Phospho-D-ribosyl)glycinamide => ATP + Glycine + 5-Phospho-beta-D-ribosylamine  (cytoplasm)
   Genes: PAS_chr3_0770

596. Glycyl-tRNA synthetase
   ATP + Glycine + tRNA(Gly) => Diphosphate + AMP + Glycyl-tRNA(Gly)  (cytoplasm)
   Genes: PAS_chr3_0376

597. r_PAS_FragB_0008_peptide_translation
   2246 H2O + 1123 ATP + 1123 GTP + 20 L-Tyrosyl-tRNA(Tyr) + 42 L-Alanyl-tRNA(Ala) + 22 L-Arginyl-tRNA(Arg) + 25 L-Asparaginyl-tRNA(Asn) + 8 L-Cysteinyl-tRNA(Cys) + 17 L-Glutaminyl-tRNA(Gln) + 17 Glycyl-tRNA(Gly) + 19 L-Histidyl-tRNA(His) + 32 L-Isoleucyl-tRNA(Ile) + 67 L-Leucyl-tRNA(Leu) + 31 L-Lysine-tRNA (Lys) + 11 L-Methionyl-tRNA (Met) + 35 L-Phenylalanyl-tRNA(Phe) + 29 L-Prolyl-tRNA(Pro) + 53 L-Seryl-tRNA(Ser) + 33 L-Threonyl-tRNA(Thr) + 8 L-Tryptophanyl-tRNA(Trp) + 28 L-Valyl-tRNA(Val) + 36 L-Aspartyl-tRNA(Asp) + 28 L-Glutamyl-tRNA(Glu) => 2246 H+ + 2246 Phosphate + 1123 ADP + 1123 GDP + 20 tRNA(Tyr) + 42 tRNA(Ala) + 22 tRNA(Arg) + 25 tRNA(Asn) + 8 tRNA(Cys) + 17 tRNA(Gln) + 17 tRNA(Gly) + 19 tRNA(His) + 32 tRNA(Ile) + 67 tRNA(Leu) + 31 tRNA(Lys) + 11 tRNA(Met) + 35 tRNA(Phe) + 29 tRNA(Pro) + 53 tRNA(Ser) + 33 tRNA(Thr) + 8 tRNA(Trp) + 28 tRNA(Val) + 36 tRNA(Asp) + 28 tRNA (Glu) + PAS_FragB_0008_peptide  (cytoplasm)

598. PAS_FragB_0008 folding into c
   PAS_FragB_0008_peptide => PAS_FragB_0008_folding  (cytoplasm)

599. PDE2_no_1_fwd_complex_formation
   PAS_FragB_0008_folding => PDE2_no_1_fwd_complex  (cytoplasm)

600. PDE3_no_1_fwd_complex_formation
   PAS_FragB_0008_folding => PDE3_no_1_fwd_complex  (cytoplasm)

601. PDE5_no_1_fwd_complex_formation
   PAS_FragB_0008_folding => PDE5_no_1_fwd_complex  (cytoplasm)

602. PDE1_no_1_fwd_complex_formation
   PAS_FragB_0008_folding => PDE1_no_1_fwd_complex  (cytoplasm)

603. PDE4_no_1_fwd_complex_formation
   PAS_FragB_0008_folding => PDE4_no_1_fwd_complex  (cytoplasm)

604. PAS_FragB_0008 Misfolding
   PAS_FragB_0008_folding => PAS_FragB_0008_misfolding  (cytoplasm)

605. PAS_FragB_0008 Misfolding
   PAS_FragB_0008_misfolding => PAS_FragB_0008_subunit  (cytoplasm)

606. r_PAS_FragB_0008_subunit_degradation
   728 H2O + 728 ATP + PAS_FragB_0008_subunit => 728 H+ + 728 Phosphate + 17 L-Glutamine + 28 L-Glutamate + 728 ADP + 11 L-Methionine + 53 L-Serine + 42 L-Alanine + 36 L-Aspartate + 17 Glycine + 25 L-Asparagine + 22 L-Arginine + 8 L-Tryptophan + 35 L-Phenylalanine + 31 L-Lysine + 20 L-Tyrosine + 33 L-Threonine + 8 L-Cysteine + 67 L-Leucine + 19 L-Histidine + 28 L-Valine + 29 L-Proline + 32 L-Isoleucine  (cytoplasm)

607. arginase
   H2O + L-Arginine => Urea + Ornithine  (cytoplasm)
   Genes: PAS_chr4_0684

608. Ornithine Decarboxylase
   H+ + Ornithine => CO2 + Putrescine  (cytoplasm)
   Genes: PAS_chr3_0417

609. spermidine synthase
   S-Adenosylmethioninamine + Putrescine => H+ + 5-Methylthioadenosine + Spermidine  (cytoplasm)
   Genes: PAS_chr2-1_0885

610. spermine synthase
   S-Adenosylmethioninamine + Spermidine => H+ + 5-Methylthioadenosine + Spermine  (cytoplasm)
   Genes: PAS_chr2-1_0885

611. poylamine oxidase
   H2O + Oxygen + Spermine => H2O2 + 3-Aminopropanal + Spermidine  (cytoplasm)
   Genes: PAS_chr3_0922

612. aldehyde dehydrogenase (3-aminopropanal, NAD)
   H2O + NAD+ + 3-Aminopropanal => 2 H+ + NADH + beta-Alanine  (cytoplasm)
   Genes: PAS_chr2-1_0453

613. pantothenate synthase
   ATP + beta-Alanine + (R)-Pantoate => Diphosphate + H+ + AMP + (R)-Pantothenate  (cytoplasm)
   Genes: PAS_chr1-4_0198

614. pantothenate kinase
   ATP + (R)-Pantothenate => H+ + ADP + D-4'-Phosphopantothenate  (cytoplasm)
   Genes: PAS_chr1-1_0324

615. phosphopantothenate-cysteine ligase
   ATP + L-Cysteine + D-4'-Phosphopantothenate => Diphosphate + H+ + AMP + N-((R)-4-Phosphopantothenoyl)-L-cysteine  (cytoplasm)
   Genes: PAS_chr2-2_0204

616. spermine synthase
   S-Adenosylmethioninamine + Spermidine => H+ + 5-Methylthioadenosine + Spermine  (cytoplasm)
   Genes: PAS_chr4_0648

617. spermidine synthase
   S-Adenosylmethioninamine + Putrescine => H+ + 5-Methylthioadenosine + Spermidine  (cytoplasm)
   Genes: PAS_chr4_0648

618. Allantoate amidinohydrolase, reversible
   (-)-Ureidoglycolate + Urea => H2O + Allantoate  (cytoplasm)
   Genes: PAS_chr2-1_0749

619. Allantoate amidinohydrolase, reversible
   H2O + Allantoate => (-)-Ureidoglycolate + Urea  (cytoplasm)
   Genes: PAS_chr2-1_0749

620. Ureidoglycolate hydrolase
   H2O + 2 H+ + (-)-Ureidoglycolate => CO2 + 2 Ammonium + Glyoxylate  (cytoplasm)
   Genes: PAS_chr2-1_0292

621. malate synthase
   H2O + Acetyl-CoA + Glyoxylate => H+ + CoA + L-Malate  (cytoplasm)
   Genes: PAS_chr1-4_0459

622. malate dehydrogenase
   NAD+ + L-Malate => H+ + NADH + Oxaloacetate  (cytoplasm)
   Genes: PAS_chr4_0815

623. Ureidoglycolate hydrolase
   CO2 + 2 Ammonium + Glyoxylate => H2O + 2 H+ + (-)-Ureidoglycolate  (cytoplasm)
   Genes: PAS_chr2-1_0292

624. urea carboxylase
   ATP + Bicarbonate + Urea => H+ + Phosphate + Allophanate + ADP  (cytoplasm)
   Genes: PAS_chr4_0173

625. allophanate hydrolase
   H2O + 3 H+ + Allophanate => 2 CO2 + 2 Ammonium  (cytoplasm)
   Genes: PAS_chr4_0173

626. urea carboxylase
   H+ + Phosphate + Allophanate + ADP => ATP + Bicarbonate + Urea  (cytoplasm)
   Genes: PAS_chr4_0173

627. carbamoyl-phosphate synthase (glutamine-hydrolysing)
   H2O + L-Glutamine + 2 ATP + Bicarbonate => 2 H+ + Phosphate + L-Glutamate + 2 ADP + Carbamoyl phosphate  (cytoplasm)
   Genes: PAS_chr4_0138 and PAS_chr3_0799

628. carbamoyl-phosphate synthase (glutamine-hydrolysing)
   H2O + L-Glutamine + 2 ATP + Bicarbonate => 2 H+ + Phosphate + L-Glutamate + 2 ADP + Carbamoyl phosphate  (cytoplasm)
   Genes: PAS_chr2-2_0142

629. allantoinase, reversible reaction
   H+ + Allantoate => H2O + Allantoin  (cytoplasm)
   Genes: PAS_chr1-3_0023

630. allantoinase, reversible reaction
   H2O + Allantoin => H+ + Allantoate  (cytoplasm)
   Genes: PAS_chr1-3_0023

631. Arginyl-tRNA synthetase
   ATP + L-Arginine + tRNA(Arg) => Diphosphate + AMP + L-Arginyl-tRNA(Arg)  (cytoplasm)
   Genes: PAS_chr3_0166

632. L-Arginyl-tRNA:protein arginyltransferase
   L-Arginyl-tRNA(Arg) + Protein => tRNA(Arg) + L-Arginyl-protein  (cytoplasm)
   Genes: PAS_chr4_0401

633. r_PAS_FragB_0009_peptide_translation
   706 H2O + 353 ATP + 353 GTP + 4 L-Tyrosyl-tRNA(Tyr) + 20 L-Alanyl-tRNA(Ala) + 7 L-Arginyl-tRNA(Arg) + 6 L-Asparaginyl-tRNA(Asn) + 4 L-Glutaminyl-tRNA(Gln) + 10 Glycyl-tRNA(Gly) + 2 L-Histidyl-tRNA(His) + 9 L-Isoleucyl-tRNA(Ile) + 16 L-Leucyl-tRNA(Leu) + 6 L-Lysine-tRNA (Lys) + 3 L-Methionyl-tRNA (Met) + 7 L-Phenylalanyl-tRNA(Phe) + 11 L-Prolyl-tRNA(Pro) + 16 L-Seryl-tRNA(Ser) + 9 L-Threonyl-tRNA(Thr) + 2 L-Tryptophanyl-tRNA(Trp) + 17 L-Valyl-tRNA(Val) + 14 L-Aspartyl-tRNA(Asp) + 13 L-Glutamyl-tRNA(Glu) => 706 H+ + 706 Phosphate + 353 ADP + 353 GDP + 4 tRNA(Tyr) + 20 tRNA(Ala) + 7 tRNA(Arg) + 6 tRNA(Asn) + 4 tRNA(Gln) + 10 tRNA(Gly) + 2 tRNA(His) + 9 tRNA(Ile) + 16 tRNA(Leu) + 6 tRNA(Lys) + 3 tRNA(Met) + 7 tRNA(Phe) + 11 tRNA(Pro) + 16 tRNA(Ser) + 9 tRNA(Thr) + 2 tRNA(Trp) + 17 tRNA(Val) + 14 tRNA(Asp) + 13 tRNA (Glu) + PAS_FragB_0009_peptide  (cytoplasm)

634. Asparaginyl-tRNA synthetase
   ATP + L-Asparagine + tRNA(Asn) => Diphosphate + AMP + L-Asparaginyl-tRNA(Asn)  (cytoplasm)
   Genes: PAS_chr1-1_0390

635. r_PAS_FragB_0019_peptide_translation
   1634 H2O + 817 ATP + 817 GTP + 15 L-Tyrosyl-tRNA(Tyr) + 29 L-Alanyl-tRNA(Ala) + 25 L-Arginyl-tRNA(Arg) + 11 L-Asparaginyl-tRNA(Asn) + 6 L-Cysteinyl-tRNA(Cys) + 13 L-Glutaminyl-tRNA(Gln) + 24 Glycyl-tRNA(Gly) + 8 L-Histidyl-tRNA(His) + 23 L-Isoleucyl-tRNA(Ile) + 40 L-Leucyl-tRNA(Leu) + 37 L-Lysine-tRNA (Lys) + 10 L-Methionyl-tRNA (Met) + 16 L-Phenylalanyl-tRNA(Phe) + 18 L-Prolyl-tRNA(Pro) + 19 L-Seryl-tRNA(Ser) + 19 L-Threonyl-tRNA(Thr) + 6 L-Tryptophanyl-tRNA(Trp) + 26 L-Valyl-tRNA(Val) + 29 L-Aspartyl-tRNA(Asp) + 34 L-Glutamyl-tRNA(Glu) => 1634 H+ + 1634 Phosphate + 817 ADP + 817 GDP + 15 tRNA(Tyr) + 29 tRNA(Ala) + 25 tRNA(Arg) + 11 tRNA(Asn) + 6 tRNA(Cys) + 13 tRNA(Gln) + 24 tRNA(Gly) + 8 tRNA(His) + 23 tRNA(Ile) + 40 tRNA(Leu) + 37 tRNA(Lys) + 10 tRNA(Met) + 16 tRNA(Phe) + 18 tRNA(Pro) + 19 tRNA(Ser) + 19 tRNA(Thr) + 6 tRNA(Trp) + 26 tRNA(Val) + 29 tRNA(Asp) + 34 tRNA (Glu) + PAS_FragB_0019_peptide  (cytoplasm)

636. Aspartyl-tRNA synthetase
   ATP + L-Aspartate + tRNA(Asp) => Diphosphate + AMP + L-Aspartyl-tRNA(Asp)  (cytoplasm)
   Genes: PAS_chr1-4_0095

637. r_PAS_FragB_0040_peptide_translation
   2206 H2O + 1103 ATP + 1103 GTP + 21 L-Tyrosyl-tRNA(Tyr) + 39 L-Alanyl-tRNA(Ala) + 31 L-Arginyl-tRNA(Arg) + 25 L-Asparaginyl-tRNA(Asn) + 8 L-Cysteinyl-tRNA(Cys) + 19 L-Glutaminyl-tRNA(Gln) + 31 Glycyl-tRNA(Gly) + 13 L-Histidyl-tRNA(His) + 38 L-Isoleucyl-tRNA(Ile) + 66 L-Leucyl-tRNA(Leu) + 26 L-Lysine-tRNA (Lys) + 9 L-Methionyl-tRNA (Met) + 26 L-Phenylalanyl-tRNA(Phe) + 23 L-Prolyl-tRNA(Pro) + 46 L-Seryl-tRNA(Ser) + 22 L-Threonyl-tRNA(Thr) + 2 L-Tryptophanyl-tRNA(Trp) + 35 L-Valyl-tRNA(Val) + 30 L-Aspartyl-tRNA(Asp) + 41 L-Glutamyl-tRNA(Glu) => 2206 H+ + 2206 Phosphate + 1103 ADP + 1103 GDP + 21 tRNA(Tyr) + 39 tRNA(Ala) + 31 tRNA(Arg) + 25 tRNA(Asn) + 8 tRNA(Cys) + 19 tRNA(Gln) + 31 tRNA(Gly) + 13 tRNA(His) + 38 tRNA(Ile) + 66 tRNA(Leu) + 26 tRNA(Lys) + 9 tRNA(Met) + 26 tRNA(Phe) + 23 tRNA(Pro) + 46 tRNA(Ser) + 22 tRNA(Thr) + 2 tRNA(Trp) + 35 tRNA(Val) + 30 tRNA(Asp) + 41 tRNA (Glu) + PAS_FragB_0040_peptide  (cytoplasm)

638. PAS_FragB_0040_Post_translation_PSTA_sec_RAC_complex
   PAS_FragB_0040_peptide => PAS_FragB_0040_translocate_1  (cytoplasm)

639. PAS_FragB_0040_Post_translation_PSTA_sec_Ssa1_Ydj1_Snl1_complex
   H2O + ATP + PAS_FragB_0040_translocate_1 => H+ + Phosphate + ADP + PAS_FragB_0040_translocate_2  (cytoplasm)

640. PAS_FragB_0040_Post_translation_PSTA_sec_SEC61SEC63C_complex
   PAS_FragB_0040_translocate_2 => PAS_FragB_0040_translocate_3  (cytoplasm)

641. Cysteinyl-tRNA synthetase
   ATP + L-Cysteine + tRNA(Cys) => Diphosphate + AMP + L-Cysteinyl-tRNA(Cys)  (cytoplasm)
   Genes: PAS_chr1-4_0514

642. r_PAS_FragB_0042_peptide_translation
   646 H2O + 323 ATP + 323 GTP + 3 L-Tyrosyl-tRNA(Tyr) + 9 L-Alanyl-tRNA(Ala) + 8 L-Arginyl-tRNA(Arg) + 7 L-Asparaginyl-tRNA(Asn) + 5 L-Cysteinyl-tRNA(Cys) + 4 L-Glutaminyl-tRNA(Gln) + 12 Glycyl-tRNA(Gly) + 6 L-Histidyl-tRNA(His) + 9 L-Isoleucyl-tRNA(Ile) + 16 L-Leucyl-tRNA(Leu) + 9 L-Lysine-tRNA (Lys) + 7 L-Methionyl-tRNA (Met) + 9 L-Phenylalanyl-tRNA(Phe) + 10 L-Prolyl-tRNA(Pro) + 7 L-Seryl-tRNA(Ser) + 9 L-Threonyl-tRNA(Thr) + 7 L-Valyl-tRNA(Val) + 14 L-Aspartyl-tRNA(Asp) + 10 L-Glutamyl-tRNA(Glu) => 646 H+ + 646 Phosphate + 323 ADP + 323 GDP + 3 tRNA(Tyr) + 9 tRNA(Ala) + 8 tRNA(Arg) + 7 tRNA(Asn) + 5 tRNA(Cys) + 4 tRNA(Gln) + 12 tRNA(Gly) + 6 tRNA(His) + 9 tRNA(Ile) + 16 tRNA(Leu) + 9 tRNA(Lys) + 7 tRNA(Met) + 9 tRNA(Phe) + 10 tRNA(Pro) + 7 tRNA(Ser) + 9 tRNA(Thr) + 7 tRNA(Val) + 14 tRNA(Asp) + 10 tRNA (Glu) + PAS_FragB_0042_peptide  (cytoplasm)

643. Glutaminyl-tRNA synthetase
   L-Glutamine + ATP + tRNA(Gln) => Diphosphate + AMP + L-Glutaminyl-tRNA(Gln)  (cytoplasm)
   Genes: PAS_chr3_0285

644. r_PAS_FragB_0053_peptide_translation
   4070 H2O + 2035 ATP + 2035 GTP + 34 L-Tyrosyl-tRNA(Tyr) + 81 L-Alanyl-tRNA(Ala) + 40 L-Arginyl-tRNA(Arg) + 46 L-Asparaginyl-tRNA(Asn) + 10 L-Cysteinyl-tRNA(Cys) + 31 L-Glutaminyl-tRNA(Gln) + 65 Glycyl-tRNA(Gly) + 28 L-Histidyl-tRNA(His) + 68 L-Isoleucyl-tRNA(Ile) + 103 L-Leucyl-tRNA(Leu) + 60 L-Lysine-tRNA (Lys) + 23 L-Methionyl-tRNA (Met) + 40 L-Phenylalanyl-tRNA(Phe) + 52 L-Prolyl-tRNA(Pro) + 87 L-Seryl-tRNA(Ser) + 69 L-Threonyl-tRNA(Thr) + 6 L-Tryptophanyl-tRNA(Trp) + 62 L-Valyl-tRNA(Val) + 51 L-Aspartyl-tRNA(Asp) + 61 L-Glutamyl-tRNA(Glu) => 4070 H+ + 4070 Phosphate + 2035 ADP + 2035 GDP + 34 tRNA(Tyr) + 81 tRNA(Ala) + 40 tRNA(Arg) + 46 tRNA(Asn) + 10 tRNA(Cys) + 31 tRNA(Gln) + 65 tRNA(Gly) + 28 tRNA(His) + 68 tRNA(Ile) + 103 tRNA(Leu) + 60 tRNA(Lys) + 23 tRNA(Met) + 40 tRNA(Phe) + 52 tRNA(Pro) + 87 tRNA(Ser) + 69 tRNA(Thr) + 6 tRNA(Trp) + 62 tRNA(Val) + 51 tRNA(Asp) + 61 tRNA (Glu) + PAS_FragB_0053_peptide  (cytoplasm)

645. Histidyl-tRNA synthetase
   ATP + L-Histidine + tRNA(His) => Diphosphate + AMP + L-Histidyl-tRNA(His)  (cytoplasm)
   Genes: PAS_chr1-3_0244

646. r_PAS_FragB_0061_peptide_translation
   2234 H2O + 1117 ATP + 1117 GTP + 23 L-Tyrosyl-tRNA(Tyr) + 39 L-Alanyl-tRNA(Ala) + 19 L-Arginyl-tRNA(Arg) + 26 L-Asparaginyl-tRNA(Asn) + 10 L-Cysteinyl-tRNA(Cys) + 16 L-Glutaminyl-tRNA(Gln) + 39 Glycyl-tRNA(Gly) + 12 L-Histidyl-tRNA(His) + 37 L-Isoleucyl-tRNA(Ile) + 41 L-Leucyl-tRNA(Leu) + 40 L-Lysine-tRNA (Lys) + 16 L-Methionyl-tRNA (Met) + 21 L-Phenylalanyl-tRNA(Phe) + 30 L-Prolyl-tRNA(Pro) + 38 L-Seryl-tRNA(Ser) + 43 L-Threonyl-tRNA(Thr) + 9 L-Tryptophanyl-tRNA(Trp) + 33 L-Valyl-tRNA(Val) + 29 L-Aspartyl-tRNA(Asp) + 37 L-Glutamyl-tRNA(Glu) => 2234 H+ + 2234 Phosphate + 1117 ADP + 1117 GDP + 23 tRNA(Tyr) + 39 tRNA(Ala) + 19 tRNA(Arg) + 26 tRNA(Asn) + 10 tRNA(Cys) + 16 tRNA(Gln) + 39 tRNA(Gly) + 12 tRNA(His) + 37 tRNA(Ile) + 41 tRNA(Leu) + 40 tRNA(Lys) + 16 tRNA(Met) + 21 tRNA(Phe) + 30 tRNA(Pro) + 38 tRNA(Ser) + 43 tRNA(Thr) + 9 tRNA(Trp) + 33 tRNA(Val) + 29 tRNA(Asp) + 37 tRNA (Glu) + PAS_FragB_0061_peptide  (cytoplasm)

647. PAS_FragB_0061 folding into c
   PAS_FragB_0061_peptide => PAS_FragB_0061_folding  (cytoplasm)

648. PPCK_no_1_fwd_complex_formation
   PAS_FragB_0061_folding => PPCK_no_1_fwd_complex  (cytoplasm)

649. PAS_FragB_0061 Misfolding
   PAS_FragB_0061_folding => PAS_FragB_0061_misfolding  (cytoplasm)

650. PAS_FragB_0061 Misfolding
   PAS_FragB_0061_misfolding => PAS_FragB_0061_subunit  (cytoplasm)

651. r_PAS_FragB_0061_subunit_degradation
   724 H2O + 724 ATP + PAS_FragB_0061_subunit => 724 H+ + 724 Phosphate + 16 L-Glutamine + 37 L-Glutamate + 724 ADP + 16 L-Methionine + 38 L-Serine + 39 L-Alanine + 29 L-Aspartate + 39 Glycine + 26 L-Asparagine + 19 L-Arginine + 9 L-Tryptophan + 21 L-Phenylalanine + 40 L-Lysine + 23 L-Tyrosine + 43 L-Threonine + 10 L-Cysteine + 41 L-Leucine + 12 L-Histidine + 33 L-Valine + 30 L-Proline + 37 L-Isoleucine  (cytoplasm)

652. cysteine oxidase
   Oxygen + L-Cysteine => H+ + 3-Sulfino-L-alanine  (cytoplasm)
   Genes: PAS_chr2-2_0322

653. 3-Sulfino-L-alanine carboxy-lyase
   H+ + 3-Sulfino-L-alanine => CO2 + Hypotaurine  (cytoplasm)
   Genes: PAS_chr3_0965

654. hypotaurine:NAD+ oxidoreductase
   H2O + NAD+ + Hypotaurine => H+ + NADH + Taurine  (cytoplasm)

655. Taurine dioxygenase
   2-Oxoglutarate + Oxygen + Taurine => H+ + CO2 + Succinate + Sulfite + Aminoacetaldehyde  (cytoplasm)
   Genes: PAS_chr2-1_0198

656. sulfite reductase (NADPH2)
   5 H+ + 3 NADPH + Sulfite => 3 H2O + 3 NADP + Hydrogen sulfide  (cytoplasm)
   Genes: PAS_chr3_1084

657. L-serine hydro-lyase (adding hydrogen sulfide, L-cysteine-forming)
   L-Serine + Hydrogen sulfide => H2O + L-Cysteine  (cytoplasm)
   Genes: PAS_chr2-2_0137

658. Cystathionine gamma-synthase
   L-Cysteine + O-Acetyl-L-homoserine => H+ + Acetate + L-Cystathionine  (cytoplasm)
   Genes: PAS_chr2-1_0752

659. cystathionine g-lyase
   H2O + L-Cystathionine => Ammonium + L-Cysteine + 2-Oxobutanoate  (cytoplasm)
   Genes: PAS_chr1-4_0489

660. cystathionine b-lyase
   H2O + L-Cystathionine => Ammonium + L-Homocysteine + Pyruvate  (cytoplasm)
   Genes: PAS_chr2-1_0358

661. cystathionine beta-synthase
   L-Homocysteine + L-Serine => H2O + L-Cystathionine  (cytoplasm)
   Genes: PAS_chr2-2_0137

662. homocysteine S-methyltransferase
   S-Adenosyl-L-methionine + L-Homocysteine => H+ + L-Methionine + S-Adenosyl-L-homocysteine  (cytoplasm)
   Genes: PAS_chr4_0664

663. homocysteine S-methyltransferase
   S-Adenosyl-L-methionine + L-Homocysteine => H+ + L-Methionine + S-Adenosyl-L-homocysteine  (cytoplasm)
   Genes: PAS_chr2-1_0160